Escherichia_coli_str__K-12_substr__MG1655_SEED_model (cdanielmachado/carveme_paper): Thiamine metabolism
Organism: Escherichia coli
8 reactions and 7 genes.
The model file names no subsystems; reactions are grouped by the subsystem or pathway that their identifiers have in BiGG, VMH, KEGG or MetaCyc, so a group may be only a fragment of its pathway.

1. Thiamin hydrolase, EC 3.5.99.2
   H2O + Thiamin => H+ + Toxopyrimidine + 4-Methyl-5--2-hydroxyethyl-thiazole  (cytosol_0)
   Genes: nagB

2. ATP:4-amino-5-hydroxymethyl-2-methylpyrimidine 5-phosphotransferase, EC 2.7.1.49
   ATP + Toxopyrimidine <=> ADP + H+ + 4-Amino-5-phosphomethyl-2-methylpyrimidine  (cytosol_0)
   Genes: thiD

3. ATP:4-amino-2-methyl-5-phosphomethylpyrimidine phosphotransferase, EC 2.7.4.7
   ATP + H+ + 4-Amino-5-phosphomethyl-2-methylpyrimidine <=> ADP + 4-Amino-2-methyl-5-diphosphomethylpyrimidine  (cytosol_0)
   Genes: thiD

4. 2 methyl 4 amino 5 hydroxymethylpyrimidine diphosphate 4 methyl 5 2 phosphoethyl thiazole 2 methyl 4 aminopyridine 5 methenyltransferase, EC 2.5.1.3
   4-Methyl-5--2-phosphoethyl-thiazole + 4-Amino-2-methyl-5-diphosphomethylpyrimidine <=> PPi + Thiamine phosphate  (cytosol_0)
   Genes: thiE

5. ATP:thiamin-phosphate phosphotransferase, EC 2.7.4.16
   ATP + H+ + Thiamine phosphate <=> ADP + TPP  (cytosol_0)
   Genes: thiL

6. ATP:thiamine phosphotransferase, EC 2.7.1.89
   ATP + Thiamin <=> ADP + H+ + Thiamine phosphate  (cytosol_0)
   Genes: thiK

7. ATP:4-methyl-5-(2-hydroxyethyl)-thiazole 2-phosphotransferase, EC 2.7.1.50
   ATP + 4-Methyl-5--2-hydroxyethyl-thiazole <=> ADP + H+ + 4-Methyl-5--2-phosphoethyl-thiazole  (cytosol_0)
   Genes: thiM

8. 1-Deoxy-D-xylulose-5-phosphate pyruvate-lyase (carboxylating), EC 2.2.1.7
   Pyruvate + H+ + Glyceraldehyde3-phosphate => CO2 + 1-deoxy-D-xylulose5-phosphate  (cytosol_0)
   Genes: dxs